Peptidoglycan biosynthesis in Nocardia cyriacigeorgica GUH-2
Subsystem of KBase model GCF_000284035.1, a genome-scale metabolic model of Nocardia cyriacigeorgica GUH-2. It holds 7 reactions and 5 genes.
The model file names no subsystems; reactions are grouped by the subsystem or pathway that their identifiers have in BiGG, VMH, KEGG or MetaCyc, so a group may be only a fragment of its pathway.

1. Undecaprenyl-diphosphate phosphohydrolase, EC 3.6.1.27
   H2O + Bactoprenyl diphosphate → Phosphate + 2 H+ + Undecaprenylphosphate  (cytosol)
   Genes: NOCYR_RS13820
   KEGG R05627

2. UDPMurAc(oyl-L-Ala-D-gamma-Glu-L-Lys-D-Ala-D-Ala):undecaprenyl-phosphate phospho-N-acetylmuramoyl-pentapeptide-transferase, EC 2.7.8.13
   Undecaprenylphosphate + UDPMurAc(oyl-L-Ala-D-gamma-Glu-L-Lys-D-Ala-D-Ala) ⇌ UMP + MurAc(oyl-L-Ala-D-gamma-Glu-L-Lys-D-Ala-D-Ala)-diphospho- undecaprenol  (cytosol)
   Genes: NOCYR_RS09380
   KEGG R05629

3. UDP-N-acetylmuramoyl-L-alanyl-gamma-D-glutamyl-meso-2,6-diaminopimeloyl-D-alanyl-D-alanine:undecaprenyl-phosphate phospho-N-acetylmuramoyl-pentapeptide-transferase, EC 2.7.8.13
   Undecaprenylphosphate + UDP-N-acetylmuramoyl-L-alanyl-D-glutamyl-6-carboxy-L-lysyl-D-alanyl- D-alanine ⇌ UMP + Undecaprenyl-diphospho-N-acetylmuramoyl-L-alanyl-D-glutamyl-meso-2-6-diaminopimeloyl-D-alanyl-D-alanine  (cytosol)
   Genes: NOCYR_RS09380
   KEGG R05630

4. UDP-N-acetyl-D-glucosamine:undecaprenyl-diphospho-N-acetylmuramoyl-L-alanyl-gamma-D-glutamyl-meso-2,6-diaminopimeloyl-D-alanyl-D-alanine 4-beta-N-acetylglucosaminlytransferase, EC 2.4.1.227
   UDP-N-acetylglucosamine + Undecaprenyl-diphospho-N-acetylmuramoyl-L-alanyl-D-glutamyl-meso-2-6-diaminopimeloyl-D-alanyl-D-alanine ⇌ UDP + Undecaprenyl-diphospho-N-acetylmuramoyl--N-acetylglucosamine-L-ala-D-glu-meso-2-6-diaminopimeloyl-D-ala-D-ala  (cytosol)
   Genes: NOCYR_RS09395
   KEGG R05032

5. Undecaprenyl-diphospho-N-acetylmuramoyl-(N-acetylglucosamine)-, EC 6.3.1.2
   ATP + NH3 + Undecaprenyl-diphospho-N-acetylmuramoyl--N-acetylglucosamine-L-ala-D-glu-meso-2-6-diaminopimeloyl-D-ala-D-ala → ADP + Phosphate + H+ + Undecaprenyl-diphospho-N-acetylmuramoyl-(N-acetylglucosamine)-L-alanyl-D-glutaminyl-meso-2,6-diaminopimeloyl-D-alanyl-D-alanine  (cytosol)
   Genes: NOCYR_RS08660 and NOCYR_RS08720

6. UDP-N-acetyl-D-glucosamine:N-acetyl-alpha-D-muramyl(oyl-L-Ala-gamma-D-Glu-L-Lys-D-Ala-D-Ala)-diphosphoundecaprenol 4-beta-N-acetylglucosaminlytransferase, EC 2.4.1.227
   UDP-N-acetylglucosamine + MurAc(oyl-L-Ala-D-gamma-Glu-L-Lys-D-Ala-D-Ala)-diphospho- undecaprenol ⇌ UDP + Undecaprenyl-diphospho-N-acetylmuramoyl-(N-acetylglucosamine)-L-alanyl-gamma-D-glutamyl-L-lysyl-D-alanyl-D-alanine  (cytosol)
   Genes: NOCYR_RS09395
   KEGG R05662

7. Undecaprenyl-diphospho-N-acetylmuramoyl-(N-acetylglucosamine)-L-alanyl-gamma-D-glutamyl-L-lysyl-D-alanyl-D-alanine:ammonia ligase (ADP-forming), EC 6.3.5.-
   ATP + NH3 + Undecaprenyl-diphospho-N-acetylmuramoyl-(N-acetylglucosamine)-L-alanyl-gamma-D-glutamyl-L-lysyl-D-alanyl-D-alanine → ADP + Phosphate + H+ + Undecaprenyl-diphospho-N-acetylmuramoyl-(N-acetylglucosamine)-L-alanyl-D-isoglutaminyl-L-lysyl-D-alanyl-D-alanine  (cytosol)
   Genes: NOCYR_RS08660 and NOCYR_RS08720
   KEGG R05030